Pentose and glucuronate interconversions in an organism or community that the file does not name
Subsystem of SRR9274944.asm1 (Gibbons-Lab/2021_microbiome_course_data), a genome-scale metabolic model of an organism or community that the file does not name. It holds 6 reactions and 3 genes.
The model file names no subsystems; reactions are grouped by the subsystem or pathway that their identifiers have in BiGG, VMH, KEGG or MetaCyc, so a group may be only a fragment of its pathway.

reaction | equation | compartment | EC | gene rule | PMID
ABTpp2: D-arabinitol transport in via proton symporter | D-Arabitol [extracellular space] + H+ [extracellular space] => D-Arabitol [cytosol] + H+ [cytosol] | several | - | k141_10_75 | -
ABTDG: D-arabitol dehydrogenase | D-Arabitol + NAD+ <=> H+ + NADH + D-Xylulose | cytosol | 1.1.1.11 | - | -
ARABR: Arabinose reductase | L-Arabinose + H+ + NADPH => L Arabinitol + NADP+ | cytosol | 1.1.1.2, 1.1.1.21 | k141_28_332 or k141_5_8 | -
Rbtt2: Ribitol transport in via proton symporter | H+ [extracellular space] + Ribitol [extracellular space] => H+ [cytosol] + Ribitol [cytosol] | several | - | k141_10_75 | -
RBTDG: Ribitol dehydrogenase | NAD+ + Ribitol <=> H+ + NADH + D-Ribulose | cytosol | 1.1.1.56 | - | -
RBK_Dr: D-ribulokinase (D-ribulose) | ATP + D-Ribulose => ADP + H+ + D-Ribulose 5-phosphate | cytosol | 2.7.1.16, 2.7.1.47 | - | -

Genes: k141_10_75, k141_28_332, k141_5_8